Lactobacillus crispatus strain UMNLC5 (Tjmoutinho/Lactobacillus): Anthocyanin biosynthesis
Organism: Lactobacillus crispatus
6 reactions and 1 gene.
The model file names no subsystems; reactions are grouped by the subsystem or pathway that their identifiers have in BiGG, VMH, KEGG or MetaCyc, so a group may be only a fragment of its pathway.

- 4-Coumaroyl-CoA + Pelargonin ⇌ CoA + Pelargonidin 3-O-beta-D-glucoside 5-O-(6-coumaroyl-beta-D-glucoside) in the cytosol. hydroxycinnamoyl-CoA:anthocyanidin 3,5-diglucoside 5-O-glucoside-6'''-O-hydroxycinnamoyltransferase (EC 2.3.1.153), encoded by 47770__SBML_DOTISBML_DOT__peg_._565.
- Caffeoyl-CoA + Cyanin ⇌ CoA + Cyanidin 3-glucoside 5-caffeoylglucoside in the cytosol. hydroxycinnamoyl-CoA:anthocyanidin 3,5-diglucoside 5-O-glucoside-6'''-O-hydroxycinnamoyltransferase (EC 2.3.1.153), encoded by 47770__SBML_DOTISBML_DOT__peg_._565.
- Caffeoyl-CoA + Delphin ⇌ CoA + Delphinidin 3-glucoside 5-caffoyl-glucoside in the cytosol. hydroxycinnamoyl-CoA:anthocyanidin 3,5-diglucoside 5-O-glucoside-6'''-O-hydroxycinnamoyltransferase (EC 2.3.1.153), encoded by 47770__SBML_DOTISBML_DOT__peg_._565.
- 4-Coumaroyl-CoA + Delphin ⇌ CoA + Delphinidin 3-O-beta-D-glucoside 5-O-(6-coumaroyl-beta-D-glucoside) in the cytosol. hydroxycinnamoyl-CoA:anthocyanidin 3,5-diglucoside 5-O-glucoside-6'''-O-hydroxycinnamoyltransferase (EC 2.3.1.153), encoded by 47770__SBML_DOTISBML_DOT__peg_._565.
- Caffeoyl-CoA + Pelargonin ⇌ CoA + Pelargonidin 3-glucoside 5-caffeoylglucoside in the cytosol. hydroxycinnamoyl-CoA:anthocyanidin 3,5-diglucoside 5-O-glucoside-6'''-O-hydroxycinnamoyltransferase (EC 2.3.1.153), encoded by 47770__SBML_DOTISBML_DOT__peg_._565.
- 4-Coumaroyl-CoA + Cyanin ⇌ CoA + Cyanidin 3-O-beta-D-glucoside 5-O-(6-coumaroyl-beta-D-glucoside) in the cytosol. hydroxycinnamoyl-CoA:anthocyanidin 3,5-diglucoside 5-O-glucoside-6'''-O-hydroxycinnamoyltransferase (EC 2.3.1.153), encoded by 47770__SBML_DOTISBML_DOT__peg_._565.